A KEGG organism pathway
Organism: Kangiella aquimarina (Prokaryotes > Bacteria > other Gammaproteobacteria > Kangiella)
Projected from a reference pathway through KEGG orthologs, so not all of it need apply to this organism.
Only part of this genome's gene assignments is listed here. (part 3 of 6)

Reaction sequence 30:
4. [Glycine cleavage system H]-N6-octanoyl-L-lysine <=> Dihydrolipoylprotein. [Glycine cleavage system H]-N6-octanoyl-L-lysine + [Fe-S] cluster scaffold protein carrying a [4Fe-4S]2+ cluster + 2 S-Adenosyl-L-methionine + 2 Reduced [2Fe-2S] ferredoxin + 8 H+ <=> Dihydrolipoylprotein + [Fe-S] cluster scaffold protein + 2 Hydrogen sulfide + 4 Fe2+ + 2 L-Methionine + 2 5'-Deoxyadenosine + 2 Oxidized [2Fe-2S] ferredoxin (R12424, EC 2.8.1.8). Catalysed by lipoyl synthase: lipA.

Reaction sequence 31:
1. 1,6-Anhydro-N-acetyl-beta-muramate <=> N-Acetylmuramic acid 6-phosphate. ATP + 1,6-Anhydro-N-acetyl-beta-muramate + H2O <=> ADP + N-Acetylmuramic acid 6-phosphate (R12755, EC 2.7.1.170). Catalysed by anhydro-N-acetylmuramic acid kinase: SR900_00045.
2. N-Acetylmuramic acid 6-phosphate <=> N-Acetylmuramate. N-Acetylmuramic acid 6-phosphate + H2O <=> N-Acetylmuramate + Orthophosphate (R11785, EC 3.1.3.105). Catalysed by N-acetyl-D-muramate 6-phosphate phosphatase: SR900_10225.
3. N-Acetylmuramate <=> N-Acetylmuramic acid alpha-1-phosphate. N-Acetylmuramate + ATP <=> N-Acetylmuramic acid alpha-1-phosphate + ADP (R11024, EC 2.7.1.221). Catalysed by N-acetylmuramate 1-kinase: SR900_03895.
4. N-Acetylmuramic acid alpha-1-phosphate <=> UDP-N-acetylmuramate. N-Acetylmuramic acid alpha-1-phosphate + UTP <=> UDP-N-acetylmuramate + Diphosphate (R11025, EC 2.7.7.99). Catalysed by N-acetyl-alpha-D-muramate 1-phosphate uridylyltransferase: SR900_03900.

Reaction sequence 32:
1. 3-Phospho-D-glycerate <=> 3-Phosphonooxypyruvate. 3-Phospho-D-glycerate + NAD+ <=> 3-Phosphonooxypyruvate + NADH + H+ (R01513, EC 1.1.1.95). Catalysed by D-3-phosphoglycerate dehydrogenase / 2-oxoglutarate reductase: serA (SR900_02555).
2. 3-Phosphonooxypyruvate <=> O-Phospho-L-serine. O-Phospho-L-serine + 2-Oxoglutarate <=> 3-Phosphonooxypyruvate + L-Glutamate (R04173, EC 2.6.1.52). Catalysed by phosphoserine aminotransferase: serC (SR900_10205).
3. O-Phospho-L-serine <=> L-Serine. O-Phospho-L-serine + H2O <=> L-Serine + Orthophosphate (R00582, EC 3.1.3.3). Catalysed by phosphoserine phosphatase: serB (SR900_04825).

Reaction sequence 33:
1. L-Glutamate <=> L-Glutamyl 5-phosphate. ATP + L-Glutamate <=> ADP + L-Glutamyl 5-phosphate (R00239, EC 2.7.2.11). Catalysed by glutamate 5-kinase: proB (SR900_07240), proB (SR900_07245).
2. L-Glutamyl 5-phosphate <=> L-Glutamate 5-semialdehyde. L-Glutamate 5-semialdehyde + Orthophosphate + NADP+ <=> L-Glutamyl 5-phosphate + NADPH + H+ (R03313, EC 1.2.1.41). Catalysed by glutamate-5-semialdehyde dehydrogenase: SR900_07235.
3. L-Glutamate 5-semialdehyde <=> (S)-1-Pyrroline-5-carboxylate. L-Glutamate 5-semialdehyde <=> (S)-1-Pyrroline-5-carboxylate + H2O (R03314). Non-enzymatic.
4. (S)-1-Pyrroline-5-carboxylate <=> L-Proline. L-Proline + NADP+ <=> (S)-1-Pyrroline-5-carboxylate + NADPH + H+ (R01251, EC 1.5.1.2). Catalysed by pyrroline-5-carboxylate reductase: proC (SR900_00985).

Reaction sequence 34:
1. Phosphatidate <=> CDP-diacylglycerol. CTP + Phosphatidate <=> Diphosphate + CDP-diacylglycerol (R01799, EC 2.7.7.41). Catalysed by phosphatidate cytidylyltransferase: SR900_05045, SR900_05335.
2. CDP-diacylglycerol <=> Phosphatidylserine. CDP-diacylglycerol + L-Serine <=> CMP + Phosphatidylserine (R01800, EC 2.7.8.8). Catalysed by CDP-diacylglycerol---serine O-phosphatidyltransferase: pssA (SR900_09095).
3. Phosphatidylserine <=> Phosphatidylethanolamine. Phosphatidylserine <=> Phosphatidylethanolamine + CO2 (R02055, EC 4.1.1.65). Catalysed by phosphatidylserine decarboxylase: asd (SR900_12070).

Reaction sequence 35:
1. L-Serine <=> O-Acetyl-L-serine. L-Serine + Acetyl-CoA <=> O-Acetyl-L-serine + CoA (R00586, EC 2.3.1.30). Catalysed by serine O-acetyltransferase: cysE (SR900_07170).
2. O-Acetyl-L-serine + Hydrogen sulfide <=> L-Cysteine. O-Acetyl-L-serine + Hydrogen sulfide <=> L-Cysteine + Acetate (R00897, EC 2.5.1.47). Catalysed by cysteine synthase: SR900_01470, cysK (SR900_09525).

Reaction sequence 36:
1. L-Serine + L-Homocysteine <=> L-Cystathionine. L-Serine + L-Homocysteine <=> L-Cystathionine + H2O (R01290, EC 4.2.1.22). Catalysed by cystathionine beta-synthase: SR900_05940.
2. L-Cystathionine <=> L-Cysteine. L-Cystathionine + H2O <=> L-Cysteine + Ammonia + 2-Oxobutanoate (R01001, EC 4.4.1.1). Catalysed by cystathionine gamma-lyase: SR900_05950.

Reaction sequence 37:
1. L-Glutamate <=> gamma-L-Glutamyl-L-cysteine. ATP + L-Glutamate + L-Cysteine <=> ADP + Orthophosphate + gamma-L-Glutamyl-L-cysteine (R00894, EC 6.3.2.2). Catalysed by glutamate---cysteine ligase: gshA (SR900_10545).
2. gamma-L-Glutamyl-L-cysteine <=> Glutathione. ATP + gamma-L-Glutamyl-L-cysteine + Glycine <=> ADP + Orthophosphate + Glutathione (R00497, EC 6.3.2.3). Catalysed by glutathione synthase: gshB (SR900_00945).

Reaction sequence 38:
1. L-Proline <=> (S)-1-Pyrroline-5-carboxylate. L-Proline + Quinone <=> (S)-1-Pyrroline-5-carboxylate + Hydroquinone (R01253, EC 1.5.5.2). Catalysed by RHH-type transcriptional regulator, proline utilization regulon repressor / proline dehydrogenase / delta 1-pyrroline-5-carboxylate dehydrogenase: putA (SR900_04130).
2. (S)-1-Pyrroline-5-carboxylate <=> L-Glutamate 5-semialdehyde. L-Glutamate 5-semialdehyde <=> (S)-1-Pyrroline-5-carboxylate + H2O (R03314). Non-enzymatic.
3. L-Glutamate 5-semialdehyde <=> L-Glutamate. L-Glutamate 5-semialdehyde + NADP+ + H2O <=> L-Glutamate + NADPH + H+ (R13148, EC 1.2.1.88). Catalysed by RHH-type transcriptional regulator, proline utilization regulon repressor / proline dehydrogenase / delta 1-pyrroline-5-carboxylate dehydrogenase: putA.

Reaction sequence 39:
1. UDP-N-acetyl-alpha-D-glucosamine <=> UDP-N-acetyl-D-mannosamine (R00420, EC 5.1.3.14). Catalysed by UDP-N-acetylglucosamine 2-epimerase (non-hydrolysing): wecB (SR900_10060).
2. UDP-N-acetyl-D-mannosamine <=> UDP-N-acetyl-D-mannosaminouronate. UDP-N-acetyl-D-mannosamine + 2 NAD+ + H2O <=> UDP-N-acetyl-D-mannosaminouronate + 2 NADH + 2 H+ (R03317, EC 1.1.1.336). Catalysed by UDP-N-acetyl-D-mannosaminuronic acid dehydrogenase: wecC (SR900_10050).

Reaction sequence 40 (genes listed for only part of it):
1. UDP-N-acetyl-alpha-D-glucosamine <=> UDP-3-O-(3-hydroxytetradecanoyl)-N-acetylglucosamine. (3R)-3-Hydroxytetradecanoyl-[acyl-carrier protein] + UDP-N-acetyl-alpha-D-glucosamine <=> Acyl-carrier protein + UDP-3-O-(3-hydroxytetradecanoyl)-N-acetylglucosamine (R04567, EC 2.3.1.129). Catalysed by UDP-N-acetylglucosamine acyltransferase: lpxA (SR900_05370).
2. UDP-3-O-(3-hydroxytetradecanoyl)-N-acetylglucosamine <=> UDP-3-O-(3-hydroxytetradecanoyl)-D-glucosamine. UDP-3-O-(3-hydroxytetradecanoyl)-N-acetylglucosamine + H2O <=> UDP-3-O-(3-hydroxytetradecanoyl)-D-glucosamine + Acetate (R04587, EC 3.5.1.108). Catalysed by UDP-3-O-[3-hydroxymyristoyl] N-acetylglucosamine deacetylase: lpxC (SR900_11150).
3. UDP-3-O-(3-hydroxytetradecanoyl)-D-glucosamine <=> UDP-2,3-bis(3-hydroxytetradecanoyl)glucosamine. UDP-3-O-(3-hydroxytetradecanoyl)-D-glucosamine + (3R)-3-Hydroxytetradecanoyl-[acyl-carrier protein] <=> UDP-2,3-bis(3-hydroxytetradecanoyl)glucosamine + Acyl-carrier protein (R04550, EC 2.3.1.191). Catalysed by UDP-3-O-[3-hydroxymyristoyl] glucosamine N-acyltransferase: lpxD (SR900_05360).
4. UDP-2,3-bis(3-hydroxytetradecanoyl)glucosamine <=> Lipid X. UDP-2,3-bis(3-hydroxytetradecanoyl)glucosamine + H2O <=> UMP + Lipid X (R04549, EC 3.6.1.54). Catalysed by UDP-2,3-diacylglucosamine hydrolase: SR900_05020.
5. UDP-2,3-bis(3-hydroxytetradecanoyl)glucosamine + Lipid X <=> Lipid A disaccharide. UDP-2,3-bis(3-hydroxytetradecanoyl)glucosamine + Lipid X <=> UDP + Lipid A disaccharide (R04606, EC 2.4.1.182). Catalysed by lipid-A-disaccharide synthase: lpxB (SR900_05375).
6. Lipid A disaccharide <=> 2,3,2'3'-Tetrakis(3-hydroxytetradecanoyl)-D-glucosaminyl-1,6-beta-D-glucosamine 1,4'-bisphosphate. ATP + Lipid A disaccharide <=> ADP + 2,3,2'3'-Tetrakis(3-hydroxytetradecanoyl)-D-glucosaminyl-1,6-beta-D-glucosamine 1,4'-bisphosphate (R04657, EC 2.7.1.130). Catalysed by tetraacyldisaccharide 4'-kinase: lpxK (SR900_07865).
7. 2,3,2'3'-Tetrakis(3-hydroxytetradecanoyl)-D-glucosaminyl-1,6-beta-D-glucosamine 1,4'-bisphosphate <=> 3-Deoxy-D-manno-octulosonyl-lipid IV(A). 2,3,2'3'-Tetrakis(3-hydroxytetradecanoyl)-D-glucosaminyl-1,6-beta-D-glucosamine 1,4'-bisphosphate + CMP-3-deoxy-D-manno-octulosonate <=> 3-Deoxy-D-manno-octulosonyl-lipid IV(A) + CMP (R04658, EC 2.4.99.12). Catalysed by 3-deoxy-D-manno-octulosonic-acid transferase: waaA (SR900_04780).
8. 3-Deoxy-D-manno-octulosonyl-lipid IV(A) <=> KDO2-lipid IVA. 3-Deoxy-D-manno-octulosonyl-lipid IV(A) + CMP-3-deoxy-D-manno-octulosonate <=> KDO2-lipid IVA + CMP (R05074, EC 2.4.99.13). Catalysed by 3-deoxy-D-manno-octulosonic-acid transferase: waaA.
9. KDO2-lipid IVA <=> Lauroyl-KDO2-lipid IV(A). Dodecanoyl-[acyl-carrier protein] + KDO2-lipid IVA <=> Lauroyl-KDO2-lipid IV(A) + Acyl-carrier protein (R05146, EC 2.3.1.241). Catalysed by Kdo2-lipid IVA lauroyltransferase/acyltransferase: SR900_01935, SR900_03315.
10. Lauroyl-KDO2-lipid IV(A) <=> KDO2-lipid A. Reaction R05075.

Reaction sequence 41 (genes listed for only part of it):
1. CO2 + D-Ribulose 1,5-bisphosphate <=> 3-Phospho-D-glycerate. Reaction R00024.
2. 3-Phospho-D-glycerate <=> 3-Phospho-D-glyceroyl phosphate. Reaction R01512 (SR900_02530), as in step 3 of reaction sequence 17.
3. 3-Phospho-D-glyceroyl phosphate <=> D-Glyceraldehyde 3-phosphate. Reaction R01061 (gap), as in step 2 of reaction sequence 17.
4. D-Glyceraldehyde 3-phosphate <=> Glycerone phosphate. Reaction R01015 (tpiA), as in step 1 of reaction sequence 17.
5. D-Glyceraldehyde 3-phosphate + Glycerone phosphate <=> D-Fructose 1,6-bisphosphate. D-Fructose 1,6-bisphosphate <=> Glycerone phosphate + D-Glyceraldehyde 3-phosphate (R01068, EC 4.1.2.13). Catalysed by fructose-bisphosphate aldolase, class II: fba (SR900_02535).
6. D-Fructose 1,6-bisphosphate <=> D-Fructose 6-phosphate. Reaction R00762.
7. D-Fructose 6-phosphate + D-Glyceraldehyde 3-phosphate <=> D-Erythrose 4-phosphate + D-Xylulose 5-phosphate (R01067, EC 2.2.1.1). Catalysed by transketolase: tkt (SR900_02520).
8. D-Erythrose 4-phosphate + Glycerone phosphate <=> Sedoheptulose 1,7-bisphosphate. Sedoheptulose 1,7-bisphosphate <=> Glycerone phosphate + D-Erythrose 4-phosphate (R01829, EC 4.1.2.13). Catalysed by fructose-bisphosphate aldolase, class II: fba.
9. From the product of step 7: D-Erythrose 4-phosphate + D-Fructose 6-phosphate <=> Sedoheptulose 7-phosphate + D-Glyceraldehyde 3-phosphate. Reaction R08575.
10. From the product of step 8: Sedoheptulose 1,7-bisphosphate <=> Sedoheptulose 7-phosphate. Reaction R01845.
11. Sedoheptulose 7-phosphate + D-Glyceraldehyde 3-phosphate <=> D-Ribose 5-phosphate + D-Xylulose 5-phosphate (R01641, EC 2.2.1.1). Catalysed by transketolase: tkt.
12. D-Ribose 5-phosphate <=> D-Ribulose 5-phosphate (R01056, EC 5.3.1.6). Catalysed by ribose 5-phosphate isomerase A: rpiA (SR900_02580).
13. From the product of step 11: D-Xylulose 5-phosphate <=> D-Ribulose 5-phosphate. D-Ribulose 5-phosphate <=> D-Xylulose 5-phosphate (R01529, EC 5.1.3.1). Catalysed by ribulose-phosphate 3-epimerase: rpe (SR900_01330).
14. D-Ribulose 5-phosphate <=> D-Ribulose 1,5-bisphosphate. Reaction R01523.

Reaction sequence 42 (genes listed for only part of it):
1. L-Leucine <=> 4-Methyl-2-oxopentanoate. Reaction R01090.
2. 4-Methyl-2-oxopentanoate + Enzyme N6-(lipoyl)lysine => [Dihydrolipoyllysine-residue (2-methylpropanoyl)transferase] S-(3-methylbutanoyl)dihydrolipoyllysine. 4-Methyl-2-oxopentanoate + Thiamin diphosphate <=> 3-Methyl-1-hydroxybutyl-ThPP + CO2 (R07601, EC 1.2.4.4). Catalysed by 2-oxoisovalerate dehydrogenase E1 component subunit alpha: pdhA (SR900_07270); 2-oxoisovalerate dehydrogenase E1 component subunit beta: SR900_07265; 2-oxoisovalerate dehydrogenase E1 component: SR900_05935. Then: 3-Methyl-1-hydroxybutyl-ThPP + Enzyme N6-(lipoyl)lysine <=> [Dihydrolipoyllysine-residue (2-methylpropanoyl)transferase] S-(3-methylbutanoyl)dihydrolipoyllysine + Thiamin diphosphate (R07602, EC 1.2.4.4). Catalysed by 2-oxoisovalerate dehydrogenase E1 component subunit alpha: pdhA; 2-oxoisovalerate dehydrogenase E1 component subunit beta: SR900_07265; 2-oxoisovalerate dehydrogenase E1 component: SR900_05935.
3. [Dihydrolipoyllysine-residue (2-methylpropanoyl)transferase] S-(3-methylbutanoyl)dihydrolipoyllysine <=> 3-Methylbutanoyl-CoA + Enzyme N6-(dihydrolipoyl)lysine. 3-Methylbutanoyl-CoA + Enzyme N6-(dihydrolipoyl)lysine <=> CoA + [Dihydrolipoyllysine-residue (2-methylpropanoyl)transferase] S-(3-methylbutanoyl)dihydrolipoyllysine (R04097, EC 2.3.1.168). Catalysed by 2-oxoisovalerate dehydrogenase E2 component (dihydrolipoyl transacylase): SR900_07260.
4. Enzyme N6-(dihydrolipoyl)lysine <=> Enzyme N6-(lipoyl)lysine. Reaction R07618 (lpdA), as in step 6 of reaction sequence 5.
5. From the product of step 3: 3-Methylbutanoyl-CoA <=> 3-Methylcrotonyl-CoA. 3-Methylbutanoyl-CoA + FAD <=> 3-Methylcrotonyl-CoA + FADH2 (R04095, EC 1.3.8.4). Catalysed by isovaleryl-CoA dehydrogenase: SR900_09245.
6. 3-Methylcrotonyl-CoA <=> 3-Methylglutaconyl-CoA. ATP + 3-Methylcrotonyl-CoA + HCO3- <=> ADP + Orthophosphate + 3-Methylglutaconyl-CoA (R04138, EC 6.4.1.4). Catalysed by 3-methylcrotonyl-CoA carboxylase alpha subunit: SR900_09270; 3-methylcrotonyl-CoA carboxylase beta subunit: SR900_09260.
7. 3-Methylglutaconyl-CoA <=> (S)-3-Hydroxy-3-methylglutaryl-CoA. (S)-3-Hydroxy-3-methylglutaryl-CoA <=> 3-Methylglutaconyl-CoA + H2O (R02085, EC 4.2.1.18). Catalysed by methylglutaconyl-CoA hydratase: SR900_09265.
8. (S)-3-Hydroxy-3-methylglutaryl-CoA <=> Acetoacetate. (S)-3-Hydroxy-3-methylglutaryl-CoA <=> Acetyl-CoA + Acetoacetate (R01360, EC 4.1.3.4). Catalysed by hydroxymethylglutaryl-CoA lyase: SR900_09275.

Reaction sequence 43 (genes listed for only part of it):
1. D-Glyceraldehyde 3-phosphate + Pyruvate <=> 1-Deoxy-D-xylulose 5-phosphate. Pyruvate + D-Glyceraldehyde 3-phosphate <=> 1-Deoxy-D-xylulose 5-phosphate + CO2 (R05636, EC 2.2.1.7). Catalysed by 1-deoxy-D-xylulose-5-phosphate synthase: dxs (SR900_12195).
2. 1-Deoxy-D-xylulose 5-phosphate <=> 2-C-Methyl-D-erythritol 4-phosphate. 2-C-Methyl-D-erythritol 4-phosphate + NADP+ <=> 1-Deoxy-D-xylulose 5-phosphate + NADPH + H+ (R05688, EC 1.1.1.267). Catalysed by 1-deoxy-D-xylulose-5-phosphate reductoisomerase: ispC (SR900_05340).
3. 2-C-Methyl-D-erythritol 4-phosphate <=> 4-(Cytidine 5'-diphospho)-2-C-methyl-D-erythritol. 2-C-Methyl-D-erythritol 4-phosphate + CTP <=> 4-(Cytidine 5'-diphospho)-2-C-methyl-D-erythritol + Diphosphate (R05633, EC 2.7.7.60). Catalysed by 2-C-methyl-D-erythritol 4-phosphate cytidylyltransferase: ispD (SR900_10380).
4. 4-(Cytidine 5'-diphospho)-2-C-methyl-D-erythritol <=> 2-Phospho-4-(cytidine 5'-diphospho)-2-C-methyl-D-erythritol. 4-(Cytidine 5'-diphospho)-2-C-methyl-D-erythritol + ATP <=> 2-Phospho-4-(cytidine 5'-diphospho)-2-C-methyl-D-erythritol + ADP (R05634, EC 2.7.1.148). Catalysed by 4-diphosphocytidyl-2-C-methyl-D-erythritol kinase: ispE (SR900_11495).
5. 2-Phospho-4-(cytidine 5'-diphospho)-2-C-methyl-D-erythritol <=> 2-C-Methyl-D-erythritol 2,4-cyclodiphosphate. 2-Phospho-4-(cytidine 5'-diphospho)-2-C-methyl-D-erythritol <=> 2-C-Methyl-D-erythritol 2,4-cyclodiphosphate + CMP (R05637, EC 4.6.1.12). Catalysed by 2-C-methyl-D-erythritol 2,4-cyclodiphosphate synthase: ispF (SR900_10340).
6. 2-C-Methyl-D-erythritol 2,4-cyclodiphosphate <=> 1-Hydroxy-2-methyl-2-butenyl 4-diphosphate. 2-C-Methyl-D-erythritol 2,4-cyclodiphosphate + 2 Reduced ferredoxin <=> 1-Hydroxy-2-methyl-2-butenyl 4-diphosphate + H2O + 2 Oxidized ferredoxin (R08689, EC 1.17.7.1). Catalysed by (E)-4-hydroxy-3-methylbut-2-enyl-diphosphate synthase: ispG (SR900_05660). Alternatively: 1-Hydroxy-2-methyl-2-butenyl 4-diphosphate + H2O + Oxidized flavodoxin <=> 2-C-Methyl-D-erythritol 2,4-cyclodiphosphate + Reduced flavodoxin (R10859, EC 1.17.7.3). Catalysed by (E)-4-hydroxy-3-methylbut-2-enyl-diphosphate synthase: ispG.
7. 1-Hydroxy-2-methyl-2-butenyl 4-diphosphate <=> Isopentenyl diphosphate. 1-Hydroxy-2-methyl-2-butenyl 4-diphosphate + 2 Reduced ferredoxin + 2 H+ <=> Isopentenyl diphosphate + 2 Oxidized ferredoxin + H2O (R05884, EC 1.17.7.4). Catalysed by 4-hydroxy-3-methylbut-2-en-1-yl diphosphate reductase: ispH (SR900_09750).
8. Isopentenyl diphosphate <=> Dimethylallyl diphosphate. Reaction R01123.

Reaction sequence 44 (genes listed for only part of it):
1. Malonyl-[acyl-carrier protein] <=> Malonyl-[acp] methyl ester. S-Adenosyl-L-methionine + Malonyl-[acyl-carrier protein] <=> S-Adenosyl-L-homocysteine + Malonyl-[acp] methyl ester (R09543, EC 2.1.1.197). Catalysed by malonyl-CoA O-methyltransferase: bioC (SR900_04260).
2. Malonyl-[acp] methyl ester <=> 3-Ketoglutaryl-[acp] methyl ester. Malonyl-[acp] methyl ester + Malonyl-[acyl-carrier protein] <=> 3-Ketoglutaryl-[acp] methyl ester + CO2 + Acyl-carrier protein (R10115, EC 2.3.1.179, 2.3.1.41). Catalysed by 3-oxoacyl-[acyl-carrier-protein] synthase I: SR900_02080, fabB; 3-oxoacyl-[acyl-carrier-protein] synthase II: SR900_02065, fabF.
3. 3-Ketoglutaryl-[acp] methyl ester <=> 3-Hydroxyglutaryl-[acp] methyl ester. 3-Ketoglutaryl-[acp] methyl ester + NADPH + H+ <=> 3-Hydroxyglutaryl-[acp] methyl ester + NADP+ (R10116, EC 1.1.1.100). Catalysed by 3-oxoacyl-[acyl-carrier protein] reductase: SR900_00145, fabG.
4. 3-Hydroxyglutaryl-[acp] methyl ester <=> Enoylglutaryl-[acp] methyl ester. 3-Hydroxyglutaryl-[acp] methyl ester <=> Enoylglutaryl-[acp] methyl ester + H2O (R10117, EC 4.2.1.59). Catalysed by 3-hydroxyacyl-[acyl-carrier-protein] dehydratase: fabZ.
5. Enoylglutaryl-[acp] methyl ester <=> Glutaryl-[acp] methyl ester. Reaction R10118.
6. Glutaryl-[acp] methyl ester <=> 3-Ketopimeloyl-[acp] methyl ester. Glutaryl-[acp] methyl ester + Malonyl-[acyl-carrier protein] <=> 3-Ketopimeloyl-[acp] methyl ester + CO2 + Acyl-carrier protein (R10119, EC 2.3.1.179, 2.3.1.41). Catalysed by 3-oxoacyl-[acyl-carrier-protein] synthase I: SR900_02080, fabB; 3-oxoacyl-[acyl-carrier-protein] synthase II: SR900_02065, fabF.
7. 3-Ketopimeloyl-[acp] methyl ester <=> 3-Hydroxypimeloyl-[acp] methyl ester. 3-Ketopimeloyl-[acp] methyl ester + NADPH + H+ <=> 3-Hydroxypimeloyl-[acp] methyl ester + NADP+ (R10120, EC 1.1.1.100). Catalysed by 3-oxoacyl-[acyl-carrier protein] reductase: SR900_00145, fabG.
8. 3-Hydroxypimeloyl-[acp] methyl ester <=> Enoylpimeloyl-[acp] methyl ester. 3-Hydroxypimeloyl-[acp] methyl ester <=> Enoylpimeloyl-[acp] methyl ester + H2O (R10121, EC 4.2.1.59). Catalysed by 3-hydroxyacyl-[acyl-carrier-protein] dehydratase: fabZ.
9. Enoylpimeloyl-[acp] methyl ester <=> Pimeloyl-[acyl-carrier protein] methyl ester. Reaction R10122.
10. Pimeloyl-[acyl-carrier protein] methyl ester <=> Pimeloyl-[acyl-carrier protein]. Pimeloyl-[acyl-carrier protein] methyl ester + H2O <=> Pimeloyl-[acyl-carrier protein] + Methanol (R09725, EC 3.1.1.85). Catalysed by pimeloyl-[acyl-carrier protein] methyl ester esterase: bioH (SR900_04255).

Reaction sequence 45:
1. Chorismate <=> 4-Hydroxybenzoate. Reaction R01302 (SR900_01370), as in step 1 of reaction sequence 9.
2. 4-Hydroxybenzoate + all-trans-Polyprenyl diphosphate <=> 4-Hydroxy-3-polyprenylbenzoate. Reaction R05000 (ubiA), as in step 2 of reaction sequence 9.
3. 4-Hydroxy-3-polyprenylbenzoate <=> 2-Polyprenylphenol. Reaction R04985 (ubiD, SR900_11610), as in step 3 of reaction sequence 9.
4. 2-Polyprenylphenol <=> 2-Polyprenyl-6-hydroxyphenol. 2-Polyprenylphenol + Prephenate + Acceptor <=> 2-Polyprenyl-6-hydroxyphenol + Phenylpyruvate + CO2 + Reduced acceptor (R13439, EC 1.97.1.15). Catalysed by 2-(all-trans-polyprenyl)phenol 6-hydroxylase (prephenate) UbiU: SR900_09935; 2-(all-trans-polyprenyl)phenol 6-hydroxylase (prephenate) UbiV: SR900_09940.
5. 2-Polyprenyl-6-hydroxyphenol <=> 2-Polyprenyl-6-methoxyphenol. Reaction R08769 (ubiG), as in step 5 of reaction sequence 9.
6. 2-Polyprenyl-6-methoxyphenol <=> 2-Methoxy-6-all-trans-polyprenyl-1,4-benzoquinol. 2-Polyprenyl-6-methoxyphenol + Prephenate + Acceptor <=> 2-Methoxy-6-all-trans-polyprenyl-1,4-benzoquinol + Phenylpyruvate + CO2 + Reduced acceptor (R13440, EC 1.97.1.15). Catalysed by 2-(all-trans-polyprenyl)phenol 6-hydroxylase (prephenate) UbiU: SR900_09935; 2-(all-trans-polyprenyl)phenol 6-hydroxylase (prephenate) UbiV: SR900_09940.
7. 2-Methoxy-6-all-trans-polyprenyl-1,4-benzoquinol <=> 5-Methoxy-2-methyl-3-(all-trans-polyprenyl)benzene-1,4-diol. Reaction R09737 (ubiE), as in step 7 of reaction sequence 9.
8. 5-Methoxy-2-methyl-3-(all-trans-polyprenyl)benzene-1,4-diol <=> 3-Demethylubiquinol. 5-Methoxy-2-methyl-3-(all-trans-polyprenyl)benzene-1,4-diol + Prephenate + Acceptor <=> 3-Demethylubiquinol + Phenylpyruvate + CO2 + Reduced acceptor (R13441, EC 1.97.1.15). Catalysed by 2-(all-trans-polyprenyl)phenol 6-hydroxylase (prephenate) UbiU: SR900_09935; 2-(all-trans-polyprenyl)phenol 6-hydroxylase (prephenate) UbiV: SR900_09940.
9. 3-Demethylubiquinol <=> Ubiquinol. Reaction R12657 (ubiG), as in step 9 of reaction sequence 9.

Reaction sequence 46 (genes listed for only part of it):
1. 5-Phospho-alpha-D-ribose 1-diphosphate <=> 1-(5-Phospho-D-ribosyl)-ATP. 1-(5-Phospho-D-ribosyl)-ATP + Diphosphate <=> ATP + 5-Phospho-alpha-D-ribose 1-diphosphate (R01071, EC 2.4.2.17). Catalysed by ATP phosphoribosyltransferase: hisG (SR900_10375).
2. 1-(5-Phospho-D-ribosyl)-ATP <=> Phosphoribosyl-AMP. Reaction R04035.
3. Phosphoribosyl-AMP <=> 5-(5-Phospho-D-ribosylaminoformimino)-1-(5-phosphoribosyl)-imidazole-4-carboxamide. Reaction R04037.
4. 5-(5-Phospho-D-ribosylaminoformimino)-1-(5-phosphoribosyl)-imidazole-4-carboxamide <=> N-(5'-Phospho-D-1'-ribulosylformimino)-5-amino-1-(5''-phospho-D-ribosyl)-4-imidazolecarboxamide (R04640, EC 5.3.1.16). Catalysed by phosphoribosylformimino-5-aminoimidazole carboxamide ribotide isomerase: hisI (SR900_10350).
5. N-(5'-Phospho-D-1'-ribulosylformimino)-5-amino-1-(5''-phospho-D-ribosyl)-4-imidazolecarboxamide <=> D-erythro-1-(Imidazol-4-yl)glycerol 3-phosphate. N-(5'-Phospho-D-1'-ribulosylformimino)-5-amino-1-(5''-phospho-D-ribosyl)-4-imidazolecarboxamide + L-Glutamine <=> D-erythro-1-(Imidazol-4-yl)glycerol 3-phosphate + 1-(5'-Phosphoribosyl)-5-amino-4-imidazolecarboxamide + L-Glutamate (R04558, EC 4.3.2.10). Catalysed by imidazole glycerol-phosphate synthase subunit HisF: hisF (SR900_10355); imidazole glycerol-phosphate synthase subunit HisH: hisH (SR900_10360).
6. D-erythro-1-(Imidazol-4-yl)glycerol 3-phosphate <=> 3-(Imidazol-4-yl)-2-oxopropyl phosphate. D-erythro-1-(Imidazol-4-yl)glycerol 3-phosphate <=> 3-(Imidazol-4-yl)-2-oxopropyl phosphate + H2O (R03457, EC 4.2.1.19). Catalysed by imidazoleglycerol-phosphate dehydratase: hisB (SR900_10365).
7. 3-(Imidazol-4-yl)-2-oxopropyl phosphate <=> L-Histidinol phosphate. L-Histidinol phosphate + 2-Oxoglutarate <=> 3-(Imidazol-4-yl)-2-oxopropyl phosphate + L-Glutamate (R03243, EC 2.6.1.9). Catalysed by histidinol-phosphate aminotransferase: hisC (SR900_10190), SR900_10370.
8. L-Histidinol phosphate <=> L-Histidinol. Reaction R03013.
9. L-Histidinol <=> L-Histidinal. L-Histidinol + NAD+ <=> L-Histidinal + NADH + H+ (R03012, EC 1.1.1.23). Catalysed by histidinol dehydrogenase: hisD (SR900_10345).
10. L-Histidinal <=> L-Histidine. L-Histidinal + H2O + NAD+ <=> L-Histidine + NADH + H+ (R01163, EC 1.1.1.23). Catalysed by histidinol dehydrogenase: hisD.

Reaction sequence 47 (genes listed for only part of it):
1. L-Aspartate <=> 4-Phospho-L-aspartate. Reaction R00480 (SR900_04185, metL, SR900_05705), as in step 1 of reaction sequence 6.
2. 4-Phospho-L-aspartate <=> L-Aspartate 4-semialdehyde. Reaction R02291 (SR900_07290), as in step 2 of reaction sequence 6.
3. L-Aspartate 4-semialdehyde <=> L-Homoserine. L-Homoserine + NAD+ <=> L-Aspartate 4-semialdehyde + NADH + H+ (R01773, EC 1.1.1.3). Catalysed by bifunctional aspartokinase / homoserine dehydrogenase 2: metL. Alternatively: L-Homoserine + NADP+ <=> L-Aspartate 4-semialdehyde + NADPH + H+ (R01775, EC 1.1.1.3). Catalysed by bifunctional aspartokinase / homoserine dehydrogenase 2: metL.
4. L-Homoserine <=> O-Succinyl-L-homoserine. Succinyl-CoA + L-Homoserine <=> CoA + O-Succinyl-L-homoserine (R01777, EC 2.3.1.46). Catalysed by homoserine O-acetyltransferase/O-succinyltransferase: SR900_09515.
5. O-Succinyl-L-homoserine <=> L-Cystathionine. O-Succinyl-L-homoserine + L-Cysteine <=> L-Cystathionine + Succinate (R03260, EC 2.5.1.48). Catalysed by cystathionine gamma-synthase: metB (SR900_09510).
6. From the product of step 3: L-Homoserine <=> O-Phospho-L-homoserine. Reaction R01771.
7. O-Phospho-L-homoserine <=> L-Cystathionine. Reaction R13363.
8. L-Cystathionine <=> L-Homocysteine. Reaction R01286.
9. L-Homocysteine <=> L-Methionine. 5-Methyltetrahydrofolate + L-Homocysteine <=> Tetrahydrofolate + L-Methionine (R00946, EC 2.1.1.13). Catalysed by 5-methyltetrahydrofolate--homocysteine methyltransferase: metH (SR900_09475).

Reaction sequence 48 (genes listed for only part of it):
1. L-Tryptophan <=> L-Formylkynurenine. L-Tryptophan + Oxygen <=> L-Formylkynurenine (R00678, EC 1.13.11.11). Catalysed by tryptophan 2,3-dioxygenase: SR900_06975.
2. L-Formylkynurenine <=> L-Kynurenine. Reaction R01959.
3. L-Kynurenine <=> 3-Hydroxy-L-kynurenine. L-Kynurenine + Oxygen + NADPH + H+ <=> 3-Hydroxy-L-kynurenine + NADP+ + H2O (R01960, EC 1.14.13.9). Catalysed by kynurenine 3-monooxygenase: SR900_00200.
4. 3-Hydroxy-L-kynurenine <=> 3-Hydroxyanthranilate. 3-Hydroxy-L-kynurenine + H2O <=> 3-Hydroxyanthranilate + L-Alanine (R02668, EC 3.7.1.3). Catalysed by kynureninase: kynU (SR900_00195).
5. 3-Hydroxyanthranilate <=> 2-Amino-3-carboxymuconate semialdehyde. 3-Hydroxyanthranilate + Oxygen <=> 2-Amino-3-carboxymuconate semialdehyde (R02665, EC 1.13.11.6). Catalysed by 3-hydroxyanthranilate 3,4-dioxygenase: SR900_00180.
6. 2-Amino-3-carboxymuconate semialdehyde <=> Quinolinate. Quinolinate + H2O <=> 2-Amino-3-carboxymuconate semialdehyde (R04293). Non-enzymatic.
7. Quinolinate <=> Nicotinate D-ribonucleotide. Reaction R03348 (nadC), as in step 3 of reaction sequence 21.
8. Nicotinate D-ribonucleotide <=> Deamino-NAD+. Reaction R03005 (nadD), as in step 4 of reaction sequence 21.
9. Deamino-NAD+ <=> NAD+. Reaction R00257 (SR900_09160), as in step 5 of reaction sequence 21.

Reaction sequence 49 (genes listed for only part of it):
1. GTP <=> Formamidopyrimidine nucleoside triphosphate. Reaction R00428 (folE), as in step 1 of reaction sequence 3.
2. Formamidopyrimidine nucleoside triphosphate <=> 2,5-Diaminopyrimidine nucleoside triphosphate. Reaction R05046 (folE), as in step 2 of reaction sequence 3.
3. 2,5-Diaminopyrimidine nucleoside triphosphate <=> 2,5-Diamino-6-(5'-triphosphoryl-3',4'-trihydroxy-2'-oxopentyl)-amino-4-oxopyrimidine. Reaction R05048 (folE), as in step 3 of reaction sequence 3.
4. 2,5-Diamino-6-(5'-triphosphoryl-3',4'-trihydroxy-2'-oxopentyl)-amino-4-oxopyrimidine <=> 7,8-Dihydroneopterin 3'-triphosphate. Reaction R04639 (folE), as in step 4 of reaction sequence 3.
5. 7,8-Dihydroneopterin 3'-triphosphate <=> 6-Carboxy-5,6,7,8-tetrahydropterin. Reaction R09959.
6. 6-Carboxy-5,6,7,8-tetrahydropterin <=> 7-Carboxy-7-carbaguanine. 6-Carboxy-5,6,7,8-tetrahydropterin <=> 7-Carboxy-7-carbaguanine + Ammonia (R10002, EC 4.3.99.3). Catalysed by 7-carboxy-7-deazaguanine synthase: queE (SR900_05625).
7. 7-Carboxy-7-carbaguanine <=> 7-Cyano-7-carbaguanine. 2 ATP + Ammonia + 7-Carboxy-7-carbaguanine <=> 2 AMP + 2 Diphosphate + 7-Cyano-7-carbaguanine (R09978, EC 6.3.4.20). Catalysed by 7-cyano-7-deazaguanine synthase: queC (SR900_05630).
8. 7-Cyano-7-carbaguanine <=> 7-Aminomethyl-7-carbaguanine. 7-Aminomethyl-7-carbaguanine + 2 NADP+ <=> 7-Cyano-7-carbaguanine + 2 NADPH + 2 H+ (R07605, EC 1.7.1.13). Catalysed by 7-cyano-7-deazaguanine reductase: queF (SR900_11005).

Reaction sequence 50:
1. L-Glutamine <=> Carbamoyl phosphate. 2 ATP + L-Glutamine + HCO3- + H2O <=> 2 ADP + Orthophosphate + L-Glutamate + Carbamoyl phosphate (R00575, EC 6.3.5.5). Catalysed by carbamoyl-phosphate synthase large subunit: carB (SR900_03020); carbamoyl-phosphate synthase small subunit: carA (SR900_03015).
2. Carbamoyl phosphate <=> N-Carbamoyl-L-aspartate. Carbamoyl phosphate + L-Aspartate <=> Orthophosphate + N-Carbamoyl-L-aspartate (R01397, EC 2.1.3.2). Catalysed by aspartate carbamoyltransferase catalytic subunit: SR900_00130, SR900_04595.
3. N-Carbamoyl-L-aspartate <=> (S)-Dihydroorotate. (S)-Dihydroorotate + H2O <=> N-Carbamoyl-L-aspartate (R01993, EC 3.5.2.3). Catalysed by dihydroorotase: pyrC (SR900_06100).
4. (S)-Dihydroorotate <=> Orotate. (S)-Dihydroorotate + Quinone <=> Orotate + Hydroquinone (R01868, EC 1.3.5.2). Catalysed by dihydroorotate dehydrogenase: SR900_10660.
5. Orotate + 5-Phospho-alpha-D-ribose 1-diphosphate <=> Orotidine 5'-phosphate. Orotidine 5'-phosphate + Diphosphate <=> Orotate + 5-Phospho-alpha-D-ribose 1-diphosphate (R01870, EC 2.4.2.10). Catalysed by orotate phosphoribosyltransferase: pyrE (SR900_03865).
6. Orotidine 5'-phosphate <=> UMP. Orotidine 5'-phosphate <=> UMP + CO2 (R00965, EC 4.1.1.23). Catalysed by orotidine-5'-phosphate decarboxylase: pyrF (SR900_10160).

Reaction sequence 51 (genes listed for only part of it):
1. L-Tryptophan <=> L-Formylkynurenine. Reaction R00678 (SR900_06975), as in step 1 of reaction sequence 48.
2. L-Formylkynurenine <=> L-Kynurenine. Reaction R01959.
3. L-Kynurenine <=> 3-Hydroxy-L-kynurenine. Reaction R01960 (SR900_00200), as in step 3 of reaction sequence 48.
4. 3-Hydroxy-L-kynurenine <=> 3-Hydroxyanthranilate. Reaction R02668 (kynU), as in step 4 of reaction sequence 48.
5. 3-Hydroxyanthranilate <=> 2-Amino-3-carboxymuconate semialdehyde. Reaction R02665 (SR900_00180), as in step 5 of reaction sequence 48.
6. 2-Amino-3-carboxymuconate semialdehyde <=> 2-Aminomuconate semialdehyde. 2-Amino-3-carboxymuconate semialdehyde <=> 2-Aminomuconate semialdehyde + CO2 (R04323, EC 4.1.1.45). Catalysed by aminocarboxymuconate-semialdehyde decarboxylase: SR900_00185.
7. 2-Aminomuconate semialdehyde <=> 2-Aminomuconate. 2-Aminomuconate semialdehyde + NAD+ + H2O <=> 2-Aminomuconate + H+ + NADH (R03889, EC 1.2.1.32). Catalysed by aminomuconate-semialdehyde/2-hydroxymuconate-6-semialdehyde dehydrogenase: SR900_00150.

Reaction sequence 52 (genes listed for only part of it):
1. D-Erythrose 4-phosphate <=> 4-Phospho-D-erythronate. Reaction R01825.
2. 4-Phospho-D-erythronate <=> 2-Oxo-3-hydroxy-4-phosphobutanoate. 4-Phospho-D-erythronate + NAD+ <=> 2-Oxo-3-hydroxy-4-phosphobutanoate + NADH + H+ (R04210, EC 1.1.1.290). Catalysed by erythronate-4-phosphate dehydrogenase: SR900_06425.
3. 2-Oxo-3-hydroxy-4-phosphobutanoate <=> O-Phospho-4-hydroxy-L-threonine. O-Phospho-4-hydroxy-L-threonine + 2-Oxoglutarate <=> 2-Oxo-3-hydroxy-4-phosphobutanoate + L-Glutamate (R05085, EC 2.6.1.52). Catalysed by phosphoserine aminotransferase: serC.

The pathway described above: Metabolic pathways - Kangiella aquimarina
KEGG pathway kam01100
